De Novo Triacylglycerol Biosynthesis TG(14:0/20:1(11Z)/20:4(8Z,11Z,14Z,17Z)) (SMP0016514, PW017389)

Organism: Homo sapiens
Category: Metabolic

Summary:
A triglyceride (TG, triacylglycerol, TAG, or triacylglyceride) is an ester derived from glycerol and three fatty acids. Triglycerides are the main constituents of body fat in humans and other animals, as well as vegetable fat. They are also present in the blood to enable the bidirectional transference of adipose fat and blood glucose from the liver, and are a major component of human skin oils. (Wikipedia) De novo biosynthesis of triglycerides is also known as the phosphatidic acid pathway, and it is mainly associated with the liver and adipose tissue. All membrane-localized enzymes are coloured dark green in the image. First, dihydroxyacetone phosphate (or glycerone phosphate) from glycolysis is used by the cytosolic enzyme glycerol-3-phosphate dehydrogenase [NAD(+)] to synthesize sn-glycerol 3-phosphate. Second, the mitochondrial outer membrane enzyme glycerol-3-phosphate acyltransferase esterifies an acyl-group to the sn-1 position of sn-glycerol 3-phosphate to form 1-acyl-sn-glycerol 3-phosphate (lysophosphatidic acid or LPA). The next three steps are localized to the endoplasmic reticulum membrane. The enzyme 1-acyl-sn-glycerol-3-phosphate acyltransferase converts LPA into phosphatidic acid (1,2-diacyl-sn-glycerol 3-phosphate) by esterifying an acyl-group to the sn-2 position of the glycerol backbone. Next, magnesium-dependent phosphatidate phosphatase catalyzes the conversion of phosphatidic acid into diacylglycerol. Last, the enzyme diacylglycerol O-acyltransferase synthesizes triacylglycerol from diacylglycerol and a fatty acyl-CoA.

Proteins:
Glycerol-3-phosphate acyltransferase 1, mitochondrial (GPAM, Q9HCL2); Glycerol-3-phosphate dehydrogenase [NAD(+)], cytoplasmic (GPD1, P21695); 1-acyl-sn-glycerol-3-phosphate acyltransferase alpha (AGPAT1, Q99943); Diacylglycerol O-acyltransferase 1 (DGAT1, O75907); Phosphatidate phosphatase LPIN1 (LPIN1, Q14693)

Metabolites:
Coenzyme A; DG(14:0/20:1(11Z)/0:0); Dihydroxyacetone phosphate; Eicosatetraenoyl-CoA; Glycerol 3-phosphate; Gondoyl-CoA; Hydrogen Ion; LPA(14:0/0:0); NAD; NADH; PA(14:0/20:1(11Z)); Phosphate; TG(14:0/20:1(11Z)/20:4(8Z,11Z,14Z,17Z)); Tetradecanoyl-CoA; Water

Steps:
1. NADH + Dihydroxyacetone phosphate + Hydrogen Ion => NAD + Glycerol 3-phosphate; enzyme: Glycerol-3-phosphate dehydrogenase [NAD(+)], cytoplasmic (GPD1)
2. Tetradecanoyl-CoA + Glycerol 3-phosphate => Coenzyme A + LPA(14:0/0:0); enzyme: Glycerol-3-phosphate acyltransferase 1, mitochondrial (GPAM)
3. Gondoyl-CoA + LPA(14:0/0:0) => Coenzyme A + PA(14:0/20:1(11Z)); enzyme: 1-acyl-sn-glycerol-3-phosphate acyltransferase alpha (AGPAT1)
4. Water + PA(14:0/20:1(11Z)) => DG(14:0/20:1(11Z)/0:0) + Phosphate; enzyme: Phosphatidate phosphatase LPIN1 (LPIN1)
5. DG(14:0/20:1(11Z)/0:0) + Eicosatetraenoyl-CoA => Coenzyme A + TG(14:0/20:1(11Z)/20:4(8Z,11Z,14Z,17Z)); enzyme: Diacylglycerol O-acyltransferase 1 (DGAT1)

Linked pathways:
Glycolysis via Dihydroxyacetone phosphate

References:
PMID 18238778, PMID 21873652, PMID 16214399, PMID 8944226, PMID 24549054, PMID 7772607, PMID 14702039, PMID 17974005